# Cardiolipin Biosynthesis CL(22:6(4Z,7Z,10Z,13Z,16Z,19Z)/20:4(8Z,11Z,14Z,17Z)/18:3(9Z,12Z,15Z)/18:2(9Z,12Z)) (SMP0030226, PW031104)

Organism: Homo sapiens
Category: Metabolic

## Description
Cardiolipin (CL) is an important component of the inner mitochondrial membrane where it constitutes about 20% of the total lipid composition. It is essential for the optimal function of numerous enzymes that are involved in mitochondrial energy metabolism. (Wikipedia) Cardiolipin biosynthesis occurs mainly in the mitochondria, but there also exists an alternative synthesis route for CDP-diacylglycerol that takes place in the endoplasmic reticulum. This second route may supplement this pathway. All membrane-localized enzymes are coloured dark green in the image. First, dihydroxyacetone phosphate (or glycerone phosphate) from glycolysis is used by the cytosolic enzyme glycerol-3-phosphate dehydrogenase [NAD(+)] to synthesize sn-glycerol 3-phosphate. Second, the mitochondrial outer membrane enzyme glycerol-3-phosphate acyltransferase esterifies an acyl-group to the sn-1 position of sn-glycerol 3-phosphate to form 1-acyl-sn-glycerol 3-phosphate (lysophosphatidic acid or LPA). Third, the enzyme 1-acyl-sn-glycerol-3-phosphate acyltransferase converts LPA into phosphatidic acid (PA or 1,2-diacyl-sn-glycerol 3-phosphate) by esterifying an acyl-group to the sn-2 position of the glycerol backbone. PA is then transferred to the inner mitochondrial membrane to continue cardiolipin synthesis. Fourth, magnesium-dependent phosphatidate cytidylyltransferase catalyzes the conversion of PA into CDP-diacylglycerol. Fifth, CDP-diacylglycerol--glycerol-3-phosphate 3-phosphatidyltransferase synthesizes phosphatidylglycerophosphate (PGP). Sixth, phosphatidylglycerophosphatase and protein-tyrosine phosphatase dephosphorylates PGP to form phosphatidylglycerol (PG). Last, cardiolipin synthase catalyzes the synthesis of cardiolipin by transferring a phosphatidyl group from a second CDP-diacylglycerol to PG. It requires a divalent metal cation cofactor.

## Reactions and transport
1. NADH + Dihydroxyacetone phosphate + Hydrogen Ion => NAD + Glycerol 3-phosphate; enzyme: Glycerol-3-phosphate dehydrogenase [NAD(+)], cytoplasmic (GPD1)
2. Docosahexaenoyl-CoA + Glycerol 3-phosphate => Coenzyme A + LPA(22:6(4Z,7Z,10Z,13Z,16Z,19Z)/0:0); enzyme: Glycerol-3-phosphate acyltransferase 1, mitochondrial (GPAM)
3. LPA(22:6(4Z,7Z,10Z,13Z,16Z,19Z)/0:0) + Eicosatetraenoyl-CoA => Coenzyme A + PA(22:6(4Z,7Z,10Z,13Z,16Z,19Z)/20:4(8Z,11Z,14Z,17Z)); enzyme: 1-acyl-sn-glycerol-3-phosphate acyltransferase epsilon (AGPAT5)
4. Cytidine triphosphate + PA(22:6(4Z,7Z,10Z,13Z,16Z,19Z)/20:4(8Z,11Z,14Z,17Z)) => Pyrophosphate + CDP-DG(22:6(4Z,7Z,10Z,13Z,16Z,19Z)/20:4(8Z,11Z,14Z,17Z)); enzyme: Phosphatidate cytidylyltransferase 2 (CDS2); EC 2.7.7.41
5. CDP-DG(22:6(4Z,7Z,10Z,13Z,16Z,19Z)/20:4(8Z,11Z,14Z,17Z)) + Glycerol 3-phosphate => Cytidine monophosphate + PGP(22:6(4Z,7Z,10Z,13Z,16Z,19Z)/20:4(8Z,11Z,14Z,17Z)); enzyme: CDP-diacylglycerol--glycerol-3-phosphate 3-phosphatidyltransferase, mitochondrial (PGS1); EC 2.7.8.5
6. PGP(22:6(4Z,7Z,10Z,13Z,16Z,19Z)/20:4(8Z,11Z,14Z,17Z)) + Water => PG(22:6(4Z,7Z,10Z,13Z,16Z,19Z)/20:4(8Z,11Z,14Z,17Z)) + Phosphate; enzyme: Phosphatidylglycerophosphatase and protein-tyrosine phosphatase 1 (PTPMT1)
7. CDP-DG(18:3(9Z,12Z,15Z)/18:2(9Z,12Z)) + PG(22:6(4Z,7Z,10Z,13Z,16Z,19Z)/20:4(8Z,11Z,14Z,17Z)) => Cytidine monophosphate + CL(22:6(4Z,7Z,10Z,13Z,16Z,19Z)/20:4(8Z,11Z,14Z,17Z)/18:3(9Z,12Z,15Z)/18:2(9Z,12Z)); enzyme: Cardiolipin synthase (CRLS1)

## Linked pathways
Glycolysis via Dihydroxyacetone phosphate

## Proteins
Phosphatidate cytidylyltransferase 2 (CDS2, O95674); Cardiolipin synthase (CRLS1, Q9UJA2); CDP-diacylglycerol--glycerol-3-phosphate 3-phosphatidyltransferase, mitochondrial (PGS1, Q32NB8); Glycerol-3-phosphate acyltransferase 1, mitochondrial (GPAM, Q9HCL2); Glycerol-3-phosphate dehydrogenase [NAD(+)], cytoplasmic (GPD1, P21695); Phosphatidylglycerophosphatase and protein-tyrosine phosphatase 1 (PTPMT1, Q8WUK0); 1-acyl-sn-glycerol-3-phosphate acyltransferase epsilon (AGPAT5, Q9NUQ2)

## Metabolites
CDP-DG(18:3(9Z,12Z,15Z)/18:2(9Z,12Z)); CDP-DG(22:6(4Z,7Z,10Z,13Z,16Z,19Z)/20:4(8Z,11Z,14Z,17Z)); CL(22:6(4Z,7Z,10Z,13Z,16Z,19Z)/20:4(8Z,11Z,14Z,17Z)/18:3(9Z,12Z,15Z)/18:2(9Z,12Z)); Coenzyme A; Cytidine monophosphate; Cytidine triphosphate; Dihydroxyacetone phosphate; Docosahexaenoyl-CoA; Eicosatetraenoyl-CoA; Glycerol 3-phosphate; Hydrogen Ion; LPA(22:6(4Z,7Z,10Z,13Z,16Z,19Z)/0:0); NAD; NADH; PA(22:6(4Z,7Z,10Z,13Z,16Z,19Z)/20:4(8Z,11Z,14Z,17Z)); PG(22:6(4Z,7Z,10Z,13Z,16Z,19Z)/20:4(8Z,11Z,14Z,17Z)); PGP(22:6(4Z,7Z,10Z,13Z,16Z,19Z)/20:4(8Z,11Z,14Z,17Z)); Phosphate; Pyrophosphate; Water

## References
PMID 16678169, PMID 21173190, PMID 22409430, PMID 18238778, PMID 16460752, PMID 24549054, PMID 7772607, PMID 14702039, PMID 17974005